252583.6 (emmamglass/ProbioticsAndWomensHealth): Fatty Acid Degradation
Organism: Vibrio ezurae
11 reactions and 13 genes.
The model file names no subsystems; reactions are grouped by the subsystem or pathway that their identifiers have in BiGG, VMH, KEGG or MetaCyc, so a group may be only a fragment of its pathway.
Gene identifiers with a prefix, such as lkf:DNL43_05005, appear to be sequence matches in KEGG and can belong to other species.

1. primary_alcohol:NAD+ oxidoreductase, EC 1.1.1.1, 1.1.1.71
   1-Alcohol + NAD <-> NADH + H+ + RCHO  (cytosol)
   Genes: lkf:DNL43_05005 or paa:Paes_1246 or vbr:A6E01_09965 or vbr:A6E01_04065 or ret:RHE_PF00203 or reh:H16_B1699

2. Aldehyde:NAD+ oxidoreductase, EC 1.2.1.3, 1.2.1.5
   H2O + NAD + RCHO <-> Fatty acid + NADH + 2 H+  (cytosol)
   Genes: bxe:Bxe_A0172

3. Butanoyl-CoA:oxygen 2-oxidoreductase, EC 1.3.3.6, 1.3.8.1, 1.3.99.-
   FAD + Butyryl-CoA <-> FADH2 + Crotonyl-CoA  (cytosol)
   Genes: vbr:A6E01_09595 or vbr:A6E01_07125

4. Probable Enoyl-Coa Hydratase/Isomerase, EC 4.2.1.-, 4.2.1.17, 4.2.1.55
   Crotonyl-CoA + H2O <-> (S)-3-Hydroxybutyryl-CoA  (cytosol)
   Genes: dex:HWD60_13890 or vbr:A6E01_08575 or vbr:A6E01_12975

5. (S)-3-Hydroxybutanoyl-CoA 3-epimerase, EC 5.1.2.3
   (S)-3-Hydroxybutyryl-CoA <-> (R)-3-Hydroxybutanoyl-CoA  (cytosol)
   Genes: vbr:A6E01_08575 or vbr:A6E01_12975

6. Long-Chain-3-Hydroxyacyl-Coa Dehydrogenase, EC 1.1.1.211, 1.1.1.35
   NAD + (S)-3-Hydroxybutyryl-CoA <-> NADH + H+ + Acetoacetyl-CoA  (cytosol)
   Genes: vbr:A6E01_08575 or vbr:A6E01_12975

7. Acetyl-Coa C-Acyltransferase, Putative / 3-Ketoacyl-Coa Thiolase, Putative, EC 2.3.1.9
   2 Acetyl-CoA <-> Acetoacetyl-CoA + CoA  (cytosol)
   Genes: pin:Ping_2401

8. Lauroyl-CoA:(acceptor) 2,3-oxidoreductase, EC 1.3.3.6, 1.3.99.-, 1.3.99.13
   FADH2 + (2E)-Dodecenoyl-CoA -> FAD + Lauroyl-CoA  (cytosol)
   Genes: vbr:A6E01_09595 or vbr:A6E01_07125

9. Octanoyl-CoA:oxygen 2-oxidoreductase, EC 1.3.3.6, 1.3.99.-, 1.3.99.13
   FADH2 + (2E)-Octenoyl-CoA -> FAD + Octanoyl-CoA  (cytosol)
   Genes: vbr:A6E01_09595 or vbr:A6E01_07125

10. Decanoyl-CoA:(acceptor) 2,3-oxidoreductase, EC 1.3.3.6, 1.3.99.-, 1.3.99.13
   FADH2 + (2E)-Decenoyl-CoA -> FAD + Decanoyl-CoA  (cytosol)
   Genes: vbr:A6E01_09595 or vbr:A6E01_07125

11. cis,cis-3,6-Dodecadienoyl-CoA delta3-cis-delta2-trans-isomerase, EC 5.3.3.8
   cis,cis-3,6-Dodecadienoyl-CoA <-> trans,cis-Lauro-2,6-dienoyl-CoA  (cytosol)
   Genes: vbr:A6E01_12975

Genes: dex:HWD60_13890, vbr:A6E01_08575, vbr:A6E01_12975, lkf:DNL43_05005, paa:Paes_1246, vbr:A6E01_09965, vbr:A6E01_04065, ret:RHE_PF00203, reh:H16_B1699, vbr:A6E01_09595, vbr:A6E01_07125, pin:Ping_2401, bxe:Bxe_A0172